heterolactic fermentation in Parasutterella excrementihominis YIT 11859
Subsystem of Generated by homology with MetaCyc database (JunGeng/Microbiota-D3), a genome-scale metabolic model of Parasutterella excrementihominis YIT 11859. It holds 7 reactions and 8 genes.

- (S)-lactate + NAD+ <=> NADH + H+ + pyruvate in the system. L-lactate dehydrogenase (EC 1.1.1.27), encoded by HMPREF9439_RS12065 [WP_008811375.1].
- 2-phospho-D-glycerate <=> 3-phospho-D-glycerate in the system. 2,3-bisphosphoglycerate-dependent phosphoglycerate mutase (EC 5.4.2.11), encoded by gpmA [WP_008810259.1] or WP_050789293.1.
- ATP + 3-phospho-D-glycerate <=> ADP + 3-phospho-D-glyceroyl-phosphate in the system. phosphoglycerate kinase;3-phosphoglycerate kinase (EC 2.7.2.3), encoded by HMPREF9439_RS03105 [WP_008810668.1].
- D-glyceraldehyde 3-phosphate + NAD+ + phosphate <=> 3-phospho-D-glyceroyl-phosphate + NADH + H+ in the system. glyceraldehyde-3-phosphate dehydrogenase;NAD-dependent glyceraldehyde-3-phosphate dehydrogenase;NAD+-dependent glyceraldehyde-3-phosphate dehydrogenase;glyceraldehyde 3-phosphate dehydrogenase (EC 1.2.1.12), encoded by gap [WP_008810667.1].
- 2-phospho-D-glycerate <=> phosphoenolpyruvate + H2O in the system. enolase;phosphoglycerate enolase;phosphopyruvate hydratase (EC 4.2.1.11), encoded by eno [WP_008811773.1].
- D-ribulose 5-phosphate <=> D-xylulose 5-phosphate in the system. ribulose-phosphate 3-epimerase;ribulose phosphate 3-epimerase;pentose-5-phosphate 3-epimerase (EC 5.1.3.1), encoded by rpe [WP_008810126.1].
- D-glucose-6-phosphate <=> beta-D-fructofuranose 6-phosphate in the system. phosphohexose isomerase;phosphoglucose isomerase;glucose-6-phosphate isomerase;Glucose-6-phosphate isomerase;glucose 6-phosphate isomerase (EC 5.3.1.9), encoded by pgi [WP_008811436.1].